# D-Amino acid metabolism - Rhodococcus sp. B7740
KEGG pathway rhb00470
Organism: Rhodococcus sp. B7740 (Prokaryotes > Bacteria > Actinomycetota > Rhodococcus)
The steps and any description are KEGG's general ones. This genome's genes are matched to them by orthology.
Class: Metabolism > Metabolism of other amino acids

[Hydroxyproline degradation, trans-4-hydroxy-L-proline => 2-oxoglutarate (module M00948, partly present)]
(1) Hydroxyproline <=> cis-4-Hydroxy-D-proline. Reaction R03296. No gene is listed for this step.
(2) cis-4-Hydroxy-D-proline => 1-Pyrroline-4-hydroxy-2-carboxylate. Reaction R11428. No gene is listed for this step.
(3) 1-Pyrroline-4-hydroxy-2-carboxylate => 2,5-Dioxopentanoate. 1-Pyrroline-4-hydroxy-2-carboxylate + H2O <=> 2,5-Dioxopentanoate + Ammonia (R02280, EC 3.5.4.22). Catalysed by 1-pyrroline-4-hydroxy-2-carboxylate deaminase: NY08_864.
(4) 2,5-Dioxopentanoate => 2-Oxoglutarate. 2,5-Dioxopentanoate + NADP+ + H2O <=> 2-Oxoglutarate + NADPH + H+ (R00264, EC 1.2.1.26). Catalysed by 2,5-dioxopentanoate dehydrogenase: NY08_3285.

[Further reactions]
D-Arginine => 5-Guanidino-2-oxopentanoate. D-Arginine + Acceptor + H2O <=> 5-Guanidino-2-oxopentanoate + Ammonia + Reduced acceptor (R11018, EC 1.4.99.6). Catalysed by D-arginine dehydrogenase: NY08_1989.
D-Arginine => D-Ornithine. D-Arginine + H2O <=> D-Ornithine + Urea (R02458, EC 3.5.3.10). Catalysed by guanidinobutyrase / D-arginase: NY08_2005.
L-Alanine <=> D-Alanine (R00401, EC 5.1.1.1). Catalysed by alanine racemase: NY08_1851.
D-Alanine => D-Alanyl-D-alanine. ATP + 2 D-Alanine <=> ADP + Orthophosphate + D-Alanyl-D-alanine (R01150, EC 6.3.2.4). Catalysed by D-alanine-D-alanine ligase: NY08_2751, NY08_1484.
D-Glutamine => D-Glutamate. D-Glutamine + H2O <=> D-Glutamate + Ammonia (R01579, EC 3.5.1.2). Catalysed by glutaminase: NY08_2036, NY08_1216; phosphoribosylformylglycinamidine synthase subunit PurQ / glutaminase: NY08_2654.
D-Glutamate => UDP-N-acetylmuramoyl-L-alanyl-D-glutamate. ATP + UDP-N-acetylmuramoyl-L-alanine + D-Glutamate <=> ADP + Orthophosphate + UDP-N-acetylmuramoyl-L-alanyl-D-glutamate (R02783, EC 6.3.2.9). Catalysed by UDP-N-acetylmuramoylalanine--D-glutamate ligase: NY08_702.
L-Glutamate <=> D-Glutamate (R00260, EC 5.1.1.3). Catalysed by glutamate racemase: NY08_1975.
LL-2,6-Diaminoheptanedioate <=> meso-2,6-Diaminoheptanedioate (R02735, EC 5.1.1.7). Catalysed by diaminopimelate epimerase: NY08_1285.
meso-2,6-Diaminoheptanedioate => L-Lysine. meso-2,6-Diaminoheptanedioate <=> L-Lysine + CO2 (R00451, EC 4.1.1.20). Catalysed by diaminopimelate decarboxylase: NY08_243.
